One subsystem of Path2Models BMID000000140590, a genome-scale metabolic model of Methylobacterium extorquens (strain CM4 / NCIMB 13688): 3 reactions and 1 gene.
The model assigns no subsystems; reactions are grouped by the KEGG pathway of their KEGG reaction, so a group may be only a fragment of its pathway. Arrows are two-way because the pipeline did not curate directions.

- D-argininium(1+) + a 2-oxocarboxylate <-> 5-guanidino-2-oxopentanoate + a D-amino acid in the intracellular. D-Arginine:2-oxoglutarate aminotransferase (EC 2.6.1.21), encoded by Mchl_0960. KEGG R02924.
- D-ornithinium(1+) + a 2-oxocarboxylate <-> 5-amino-2-oxopentanoic acid zwitterion + a D-amino acid in the intracellular. D-Ornithine:2-oxoglutarate aminotransferase (EC 2.6.1.21), encoded by Mchl_0960. KEGG R02459.
- NH4(+) + 5-amino-2-oxopentanoic acid zwitterion + hydrogen peroxide <-> D-ornithinium(1+) + H2O + dioxygen in the intracellular. D-Ornithine:oxygen oxidoreductase (deaminating) (EC 1.4.3.3), encoded by Mchl_0960. KEGG R02457.

Subsystem: D-Arginine and D-ornithine metabolism